AGORA2 Streptococcus agalactiae PR06: Inositol phosphate metabolism
Organism: Streptococcus agalactiae PR06
6 reactions and 5 genes.

reaction | equation | compartment | EC | gene rule | PMID
ATP:1D-Myo-Inositol-1, 3, 4, 6-Tetrakisphosphate 5-Phosphotransferase | ATP + myo-inositol 1,3,4,6-tetrakisphosphate(8-) → ADP + H+ + myo-inositol 1,3,4,5,6-pentakisphosphate(10-) | cytosol | 2.7.1.140 | WP_000604244.1 or G423_RS0104680 | -
myo-Inositol-hexakisphosphate 6-phosphohydrolase | H2O + myo-inositol hexakisphosphate(12-) ⇌ myo-inositol 1,3,4,5,6-pentakisphosphate(10-) + phosphate | cytosol | - | G423_RS0100350 | -
Myo-Inositol 1-Phosphatase | H2O + 1D-myo-inositol 1-phosphate(2-) → myo-inositol + phosphate | cytosol | 3.1.3.25 | G423_RS0103950 | -
Myo-Inositol 3-Phosphatase | H2O + 1D-myo-inositol 3-phosphate(2-) → myo-inositol + phosphate | cytosol | 3.1.3.25 | G423_RS0103950 | -
Myo-Inositol 4-Phosphatase | H2O + 1D-myo-inositol 4-phosphate(2-) → myo-inositol + phosphate | cytosol | 3.1.3.25 | G423_RS0103950 | -
ATP:1-phosphatidyl-1D-myo-inositol-4-phosphate 5-phosphotransferase | ATP + 1-phosphatidyl-1D-myo-inositol 4-phosphate(3-) ⇌ ADP + H+ + phosphatidylinositol 4,5-bisphosphate | cytosol | - | QOR44_RS03075 [WP_001127193.1] | -